AGORA2 Staphylococcus aureus M0104: Fatty acid synthesis
Organism: Staphylococcus aureus M0104
124 reactions and 11 genes.

reaction | equation | compartment | EC | gene rule | PMID
3OAS2M3: 2-methylpropionyl-ACPmalonyl-[acyl-carrier-protein] C-acyltransferase (decarboxylating) | 2-methylpropionyl-ACP,isobutyryl-ACP + proton + Malonyl-[acyl-carrier protein] => 4-methyl-3-oxo-pentanoyl-ACP + acyl carrier protein + Carbon dioxide | cytosol | 2.3.1.41 | B952_RS12275 and B952_RS12270 | -
3OAR4M5: 4-methyl-3-oxo-pentanoyl-ACPNADP+ oxidoreductase | 4-methyl-3-oxo-pentanoyl-ACP + proton + Nicotinamide adenine dinucleotide phosphate - reduced <=> 4-methyl-3-hydroxy-pentanoyl-ACP + Nicotinamide adenine dinucleotide phosphate | cytosol | 1.1.1.100 | B952_RS13450 | -
3OAS3M4: 3-methylbutanoyl-ACPmalonyl-[acyl-carrier-protein] C-acyltransferase (decarboxylating) | 3-methylbutanoyl-ACP,isovaleryl-ACP + proton + Malonyl-[acyl-carrier protein] => 5-methyl-3-oxo-hexanoyl-ACP + acyl carrier protein + Carbon dioxide | cytosol | 2.3.1.41 | B952_RS12275 and B952_RS12270 | -
3OAR5M6: 5-methyl-3-oxo-hexanoyl-ACPNADP+ oxidoreductase | 5-methyl-3-oxo-hexanoyl-ACP + proton + Nicotinamide adenine dinucleotide phosphate - reduced <=> 5-methyl-3-hydroxy-hexanoyl-ACP + Nicotinamide adenine dinucleotide phosphate | cytosol | 1.1.1.100 | B952_RS13450 | -
3HAD5M6: 5-methyl-3-hydroxy-hexanoyl-ACP hydro-lyase | 5-methyl-3-hydroxy-hexanoyl-ACP => 5-methyl-trans-hex-2-enoyl-ACP + Water | cytosol | 4.2.1.59 | - | -
EAR5M6x: 5-methyl-trans-hex-2-enoyl-ACPNAD+ oxidoreductase (A-specific) | 5-methyl-trans-hex-2-enoyl-ACP + proton + Nicotinamide adenine dinucleotide - reduced => 5-methyl-hexanoyl-ACP + Nicotinamide adenine dinucleotide | cytosol | 1.3.1.9 | B952_RS12405 | -
3OAS5M6: 5-methyl-hexanoyl-ACPmalonyl-[acyl-carrier-protein] C-acyltransferase (decarboxylating) | 5-methyl-hexanoyl-ACP + proton + Malonyl-[acyl-carrier protein] => 7-methyl-3-oxo-octanoyl-ACP + acyl carrier protein + Carbon dioxide | cytosol | 2.3.1.41 | B952_RS12270 and B952_RS12275 | -
3OAR7M8: 7-methyl-3-oxo-octanoyl-ACPNADP+ oxidoreductase | 7-methyl-3-oxo-octanoyl-ACP + proton + Nicotinamide adenine dinucleotide phosphate - reduced <=> 7-methyl-3-hydroxy-octanoyl-ACP + Nicotinamide adenine dinucleotide phosphate | cytosol | 1.1.1.100 | B952_RS13450 | -
3HAD7M8: 7-methyl-3-hydroxy-octanoyl-ACP hydro-lyase | 7-methyl-3-hydroxy-octanoyl-ACP => 7-methyl-trans-oct-2-enoyl-ACP + Water | cytosol | 4.2.1.59 | - | -
EAR7M8x: 7-methyl-trans-oct-2-enoyl-ACPNAD+ oxidoreductase (A-specific) | 7-methyl-trans-oct-2-enoyl-ACP + proton + Nicotinamide adenine dinucleotide - reduced => 7-methyl-octanoyl-ACP + Nicotinamide adenine dinucleotide | cytosol | 1.3.1.9 | B952_RS12405 | -
3OAS7M8: 7-methyl-octanoyl-ACPmalonyl-[acyl-carrier-protein] C-acyltransferase (decarboxylating) | 7-methyl-octanoyl-ACP + proton + Malonyl-[acyl-carrier protein] => 9-methyl-3-oxo-decanoyl-ACP + acyl carrier protein + Carbon dioxide | cytosol | 2.3.1.41 | B952_RS12270 and B952_RS12275 | -
3OAR9M10: 9-methyl-3-oxo-decanoyl-ACPNADP+ oxidoreductase | 9-methyl-3-oxo-decanoyl-ACP + proton + Nicotinamide adenine dinucleotide phosphate - reduced <=> 9-methyl-3-hydroxy-decanoyl-ACP + Nicotinamide adenine dinucleotide phosphate | cytosol | 1.1.1.100 | B952_RS13450 | -
3HAD9M10: 9-methyl-3-hydroxy-decanoyl-ACP hydro-lyase | 9-methyl-3-hydroxy-decanoyl-ACP => 9-methyl-trans-dec-2-enoyl-ACP + Water | cytosol | 4.2.1.59 | - | -
EAR9M10x: 9-methyl-trans-dec-2-enoyl-ACPNAD+ oxidoreductase (A-specific) | 9-methyl-trans-dec-2-enoyl-ACP + proton + Nicotinamide adenine dinucleotide - reduced => 9-methyl-decanoyl-ACP + Nicotinamide adenine dinucleotide | cytosol | 1.3.1.9 | B952_RS12405 | -
3OAS9M10: 9-methyl-decanoyl-ACPmalonyl-[acyl-carrier-protein] C-acyltransferase (decarboxylating) | 9-methyl-decanoyl-ACP + proton + Malonyl-[acyl-carrier protein] => 11-methyl-3-oxo-dodecanoyl-ACP + acyl carrier protein + Carbon dioxide | cytosol | 2.3.1.41 | B952_RS12275 and B952_RS12270 | -
3OAR11M12: 11-methyl-3-oxo-dodecanoyl-ACPNADP+ oxidoreductase | 11-methyl-3-oxo-dodecanoyl-ACP + proton + Nicotinamide adenine dinucleotide phosphate - reduced <=> 11-methyl-3-hydroxy-dodecanoyl-ACP + Nicotinamide adenine dinucleotide phosphate | cytosol | 1.1.1.100 | B952_RS13450 | -
3HAD11M12: 11-methyl-3-hydroxy-dodecanoyl-ACP hydro-lyase | 11-methyl-3-hydroxy-dodecanoyl-ACP => 11-methyl-trans-dodec-2-enoyl-ACP + Water | cytosol | 4.2.1.59 | - | -
EAR11M12x: 11-methyl-trans-dodec-2-enoyl-ACPNAD+ oxidoreductase (A-specific) | 11-methyl-trans-dodec-2-enoyl-ACP + proton + Nicotinamide adenine dinucleotide - reduced => 11-methyl-dodecanoyl-ACP + Nicotinamide adenine dinucleotide | cytosol | 1.3.1.9 | B952_RS12405 | -
3OAS11M12: 11-methyl-dodecanoyl-ACPmalonyl-[acyl-carrier-protein] C-acyltransferase (decarboxylating) | 11-methyl-dodecanoyl-ACP + proton + Malonyl-[acyl-carrier protein] => 13-methyl-3-oxo-tetra-decanoyl-ACP + acyl carrier protein + Carbon dioxide | cytosol | 2.3.1.41 | B952_RS12270 and B952_RS12275 | -
3OAR13M14: 13-methyl-3-oxo-tetra-decanoyl-ACPNADP+ oxidoreductase | 13-methyl-3-oxo-tetra-decanoyl-ACP + proton + Nicotinamide adenine dinucleotide phosphate - reduced <=> 13-methyl-3-hydroxy-tetra-decanoyl-ACP + Nicotinamide adenine dinucleotide phosphate | cytosol | 1.1.1.100 | B952_RS13450 | -
3HAD13M14: 13-methyl-3-hydroxy-tetra-decanoyl-ACP hydro-lyase | 13-methyl-3-hydroxy-tetra-decanoyl-ACP => 13-methyl-trans-tetra-dec-2-enoyl-ACP + Water | cytosol | 4.2.1.59 | - | -
EAR13M14x: 13-methyl-trans-tetra-dec-2-enoyl-ACPNAD+ oxidoreductase (A-specific) | 13-methyl-trans-tetra-dec-2-enoyl-ACP + proton + Nicotinamide adenine dinucleotide - reduced => 13-methyl-tetra-decanoyl-ACP + Nicotinamide adenine dinucleotide | cytosol | 1.3.1.9 | B952_RS12405 | -
3OAS13M14: 13-methyl-tetra-decanoyl-ACPmalonyl-[acyl-carrier-protein] C-acyltransferase (decarboxylating) | 13-methyl-tetra-decanoyl-ACP + proton + Malonyl-[acyl-carrier protein] => 15-methyl-3-oxo-hexa-decanoyl-ACP + acyl carrier protein + Carbon dioxide | cytosol | 2.3.1.41 | B952_RS12270 and B952_RS12275 | -
3OAR15M16: 15-methyl-3-oxo-hexa-decanoyl-ACPNADP+ oxidoreductase | 15-methyl-3-oxo-hexa-decanoyl-ACP + proton + Nicotinamide adenine dinucleotide phosphate - reduced <=> 15-methyl-3-hydroxy-hexa-decanoyl-ACP + Nicotinamide adenine dinucleotide phosphate | cytosol | 1.1.1.100 | B952_RS13450 | -
3HAD15M16: 15-methyl-3-hydroxy-hexa-decanoyl-ACP hydro-lyase | 15-methyl-3-hydroxy-hexa-decanoyl-ACP => 15-methyl-trans-hexa-dec-2-enoyl-ACP + Water | cytosol | 4.2.1.59 | - | -
EAR15M16x: 15-methyl-trans-hexa-dec-2-enoyl-ACPNAD+ oxidoreductase (A-specific) | 15-methyl-trans-hexa-dec-2-enoyl-ACP + proton + Nicotinamide adenine dinucleotide - reduced => 15-methyl-hexa-decanoyl-ACP + Nicotinamide adenine dinucleotide | cytosol | 1.3.1.9 | B952_RS12405 | -
3OAS4M3O6: 4-methyl-3-oxo-hexanoyl-ACPmalonyl-[acyl-carrier-protein] C-acyltransferase (decarboxylating) | 2-methylbutanoyl-ACP,2-methylbutyryl-ACP + proton + Malonyl-[acyl-carrier protein] => 4-methyl-3-oxo-hexanoyl-ACP + acyl carrier protein + Carbon dioxide | cytosol | 2.3.1.41 | B952_RS12270 and B952_RS12275 | -
3OAR4M6: 4-methyl-3-oxo-hexanoyl-ACPNADP+ oxidoreductase | 4-methyl-3-oxo-hexanoyl-ACP + proton + Nicotinamide adenine dinucleotide phosphate - reduced <=> 4-methyl-3-hydroxy-hexanoyl-ACP + Nicotinamide adenine dinucleotide phosphate | cytosol | 1.1.1.100 | B952_RS13450 | -
3HAD4M6: 4-methyl-3-hydroxy-hexanoyl-ACP hydro-lyase | 4-methyl-3-hydroxy-hexanoyl-ACP => 4-methyl-trans-hex-2-enoyl-ACP + Water | cytosol | 4.2.1.59 | - | -
EAR4M6x: 4-methyl-trans-hex-2-enoyl-ACPNAD+ oxidoreductase (A-specific) | 4-methyl-trans-hex-2-enoyl-ACP + proton + Nicotinamide adenine dinucleotide - reduced => 4-methyl-hexanoyl-ACP + Nicotinamide adenine dinucleotide | cytosol | 1.3.1.9 | B952_RS12405 | -
3OAS4M6: 4-methyl-hexanoyl-ACPmalonyl-[acyl-carrier-protein] C-acyltransferase (decarboxylating) | 4-methyl-hexanoyl-ACP + proton + Malonyl-[acyl-carrier protein] => 6-methyl-3-oxo-octanoyl-ACP + acyl carrier protein + Carbon dioxide | cytosol | 2.3.1.41 | B952_RS12275 and B952_RS12270 | -
3OAR6M8: 6-methyl-3-oxo-octanoyl-ACPNADP+ oxidoreductase | 6-methyl-3-oxo-octanoyl-ACP + proton + Nicotinamide adenine dinucleotide phosphate - reduced <=> 6-methyl-3-hydroxy-octanoyl-ACP + Nicotinamide adenine dinucleotide phosphate | cytosol | 1.1.1.100 | B952_RS13450 | -
3HAD6M8: 6-methyl-3-hydroxy-octanoyl-ACP hydro-lyase | 6-methyl-3-hydroxy-octanoyl-ACP => 6-methyl-trans-oct-2-enoyl-ACP + Water | cytosol | 4.2.1.59 | - | -
EAR6M8x: 6-methyl-trans-oct-2-enoyl-ACPNAD+ oxidoreductase (A-specific) | 6-methyl-trans-oct-2-enoyl-ACP + proton + Nicotinamide adenine dinucleotide - reduced => 6-methyl-octanoyl-ACP + Nicotinamide adenine dinucleotide | cytosol | 1.3.1.9 | B952_RS12405 | -
3OAS6M8: 6-methyl-octanoyl-ACPmalonyl-[acyl-carrier-protein] C-acyltransferase (decarboxylating) | 6-methyl-octanoyl-ACP + proton + Malonyl-[acyl-carrier protein] => 8-methyl-3-oxo-decanoyl-ACP + acyl carrier protein + Carbon dioxide | cytosol | 2.3.1.41 | B952_RS12270 and B952_RS12275 | -
3OAR8M10: 8-methyl-3-oxo-decanoyl-ACPNADP+ oxidoreductase | 8-methyl-3-oxo-decanoyl-ACP + proton + Nicotinamide adenine dinucleotide phosphate - reduced <=> 8-methyl-3-hydroxy-decanoyl-ACP + Nicotinamide adenine dinucleotide phosphate | cytosol | 1.1.1.100 | B952_RS13450 | -
3HAD8M10: 8-methyl-3-hydroxy-decanoyl-ACP hydro-lyase | 8-methyl-3-hydroxy-decanoyl-ACP => 8-methyl-trans-dec-2-enoyl-ACP + Water | cytosol | 4.2.1.59 | - | -
EAR8M10x: 8-methyl-trans-dec-2-enoyl-ACPNAD+ oxidoreductase (A-specific) | 8-methyl-trans-dec-2-enoyl-ACP + proton + Nicotinamide adenine dinucleotide - reduced => 8-methyl-decanoyl-ACP + Nicotinamide adenine dinucleotide | cytosol | 1.3.1.9 | B952_RS12405 | -
3OAS8M10: 8-methyl-decanoyl-ACPmalonyl-[acyl-carrier-protein] C-acyltransferase (decarboxylating) | 8-methyl-decanoyl-ACP + proton + Malonyl-[acyl-carrier protein] => 10-methyl-3-oxo-dodecanoyl-ACP + acyl carrier protein + Carbon dioxide | cytosol | 2.3.1.41 | B952_RS12275 and B952_RS12270 | -
3OAR10M12: 10-methyl-3-oxo-dodecanoyl-ACPNADP+ oxidoreductase | 10-methyl-3-oxo-dodecanoyl-ACP + proton + Nicotinamide adenine dinucleotide phosphate - reduced <=> 10-methyl-3-hydroxy-dodecanoyl-ACP + Nicotinamide adenine dinucleotide phosphate | cytosol | 1.1.1.100 | B952_RS13450 | -
3HAD10M12: 10-methyl-3-hydroxy-dodecanoyl-ACP hydro-lyase | 10-methyl-3-hydroxy-dodecanoyl-ACP => 10-methyl-trans-dodec-2-enoyl-ACP + Water | cytosol | 4.2.1.59 | - | -
EAR10M12x: 10-methyl-trans-dodec-2-enoyl-ACPNAD+ oxidoreductase (A-specific) | 10-methyl-trans-dodec-2-enoyl-ACP + proton + Nicotinamide adenine dinucleotide - reduced => 10-methyl-dodecanoyl-ACP + Nicotinamide adenine dinucleotide | cytosol | 1.3.1.9 | B952_RS12405 | -
3OAS10M12: 10-methyl-dodecanoyl-ACPmalonyl-[acyl-carrier-protein] C-acyltransferase (decarboxylating) | 10-methyl-dodecanoyl-ACP + proton + Malonyl-[acyl-carrier protein] => 12-methyl-3-oxo-tetra-decanoyl-ACP + acyl carrier protein + Carbon dioxide | cytosol | 2.3.1.41 | B952_RS12275 and B952_RS12270 | -
3OAR12M14: 12-methyl-3-oxo-tetra-decanoyl-ACPNADP+ oxidoreductase | 12-methyl-3-oxo-tetra-decanoyl-ACP + proton + Nicotinamide adenine dinucleotide phosphate - reduced <=> 12-methyl-3-hydroxy-tetra-decanoyl-ACP + Nicotinamide adenine dinucleotide phosphate | cytosol | 1.1.1.100 | B952_RS13450 | -
3HAD12M14: 12-methyl-3-hydroxy-tetra-decanoyl-ACP hydro-lyase | 12-methyl-3-hydroxy-tetra-decanoyl-ACP => 12-methyl-trans-tetra-dec-2-enoyl-ACP + Water | cytosol | 4.2.1.59 | - | -
EAR12M14x: 12-methyl-trans-tetra-dec-2-enoyl-ACPNAD+ oxidoreductase (A-specific) | 12-methyl-trans-tetra-dec-2-enoyl-ACP + proton + Nicotinamide adenine dinucleotide - reduced => 12-methyl-tetra-decanoyl-ACP + Nicotinamide adenine dinucleotide | cytosol | 1.3.1.9 | B952_RS12405 | -
3OAS12M14: 12-methyl-tetra-decanoyl-ACPmalonyl-[acyl-carrier-protein] C-acyltransferase (decarboxylating) | 12-methyl-tetra-decanoyl-ACP + proton + Malonyl-[acyl-carrier protein] => 14-methyl-3-oxo-hexa-decanoyl-ACP + acyl carrier protein + Carbon dioxide | cytosol | 2.3.1.41 | B952_RS12275 and B952_RS12270 | -
3OAR14M16: 14-methyl-3-oxo-hexa-decanoyl-ACPNADP+ oxidoreductase | 14-methyl-3-oxo-hexa-decanoyl-ACP + proton + Nicotinamide adenine dinucleotide phosphate - reduced <=> 14-methyl-3-hydroxy-hexa-decanoyl-ACP + Nicotinamide adenine dinucleotide phosphate | cytosol | 1.1.1.100 | B952_RS13450 | -
3HAD14M16: 14-methyl-3-hydroxy-hexa-decanoyl-ACP hydro-lyase | 14-methyl-3-hydroxy-hexa-decanoyl-ACP => 14-methyl-trans-hexa-dec-2-enoyl-ACP + Water | cytosol | 4.2.1.59 | - | -
EAR14M16x: 14-methyl-trans-hexa-dec-2-enoyl-ACPNAD+ oxidoreductase (A-specific) | 14-methyl-trans-hexa-dec-2-enoyl-ACP + proton + Nicotinamide adenine dinucleotide - reduced => 14-methyl-hexa-decanoyl-ACP + Nicotinamide adenine dinucleotide | cytosol | 1.3.1.9 | B952_RS12405 | -
ACOAD3rev: acyl-CoA dehydrogenase (octanoyl-CoA), reversed | proton + Nicotinamide adenine dinucleotide - reduced + trans-Oct-2-enoyl-CoA => Nicotinamide adenine dinucleotide + Octanoyl-CoA (n-C8:0CoA) | cytosol | 1.3.8.7, 1.3.8.8 | B952_RS08380 or B952_RS05490 | -
ACOAD4rev: acyl-CoA dehydrogenase (decanoyl-CoA), reversed | trans-Dec-2-enoyl-CoA + proton + Nicotinamide adenine dinucleotide - reduced => Decanoyl-CoA (n-C10:0CoA) + Nicotinamide adenine dinucleotide | cytosol | 1.3.8.7, 1.3.8.8 | B952_RS05490 or B952_RS08380 | -
ACOAD5rev: acyl-CoA dehydrogenase (dodecanoyl-CoA), reversed | trans-Dodec-2-enoyl-CoA + proton + Nicotinamide adenine dinucleotide - reduced => Dodecanoyl-CoA (n-C12:0CoA) + Nicotinamide adenine dinucleotide | cytosol | 1.3.8.7, 1.3.8.8 | B952_RS08380 or B952_RS05490 | -
ACOAD6rev: acyl-CoA dehydrogenase (tetradecanoyl-CoA), reversed | proton + Nicotinamide adenine dinucleotide - reduced + trans-Tetradec-2-enoyl-CoA => Nicotinamide adenine dinucleotide + Tetradecanoyl-CoA (n-C14:0CoA) | cytosol | 1.3.8.7, 1.3.8.8 | B952_RS08380 or B952_RS05490 | -
ACOAD7i: acyl-CoA dehydrogenase (hexadecanoyl-CoA), irreversible | proton + trans-Hexadec-2-enoyl-CoA + Nicotinamide adenine dinucleotide - reduced => Nicotinamide adenine dinucleotide + Palmitoyl-CoA (n-C16:0CoA) | cytosol | 1.3.8.7, 1.3.8.8 | B952_RS05490 or B952_RS08380 | -
EAR10M11x: 10-methyl-trans-undec-2-enoyl-ACPNAD+ oxidoreductase (A-specific) | 10-methyl-trans-undec-2-enoyl-ACP + proton + Nicotinamide adenine dinucleotide - reduced => 10-methyl-undecanoyl-ACP + Nicotinamide adenine dinucleotide | cytosol | 1.3.1.9 | B952_RS12405 | -
3OAS10M11: 10-methyl-undecanoyl-ACPmalonyl-[acyl-carrier-protein] C-acyltransferase (decarboxylating) | 10-methyl-undecanoyl-ACP + proton + Malonyl-[acyl-carrier protein] => 12-methyl-3-oxo-tridecanoyl-ACP + acyl carrier protein + Carbon dioxide | cytosol | 2.3.1.41 | B952_RS12275 and B952_RS12270 | -
3OAR12M13: 12-methyl-3-oxo-tridecanoyl-ACPNADP+ oxidoreductase | 12-methyl-3-oxo-tridecanoyl-ACP + proton + Nicotinamide adenine dinucleotide phosphate - reduced <=> 12-methyl-3-hydroxy-tridecanoyl-ACP + Nicotinamide adenine dinucleotide phosphate | cytosol | 1.1.1.100 | B952_RS13450 | -
EAR12M13x: 12-methyl-trans-tridec-2-enoyl-ACPNAD+ oxidoreductase (A-specific) | 12-methyl-trans-tridec-2-enoyl-ACP + proton + Nicotinamide adenine dinucleotide - reduced => 12-methyl-tridecanoyl-ACP + Nicotinamide adenine dinucleotide | cytosol | 1.3.1.9 | B952_RS12405 | -
3OAS12M13: 12-methyl-tridecanoyl-ACPmalonyl-[acyl-carrier-protein] C-acyltransferase (decarboxylating) | 12-methyl-tridecanoyl-ACP + proton + Malonyl-[acyl-carrier protein] => 14-methyl-3-oxo-pentadecanoyl-ACP + acyl carrier protein + Carbon dioxide | cytosol | 2.3.1.41 | B952_RS12270 and B952_RS12275 | -
3OAR14M15: 14-methyl-3-oxo-pentadecanoyl-ACPNADP+ oxidoreductase | 14-methyl-3-oxo-pentadecanoyl-ACP + proton + Nicotinamide adenine dinucleotide phosphate - reduced <=> 14-methyl-3-hydroxy-pentadecanoyl-ACP + Nicotinamide adenine dinucleotide phosphate | cytosol | 1.1.1.100 | B952_RS13450 | -
EAR14M15x: 14-methyl-trans-pentadec-2-enoyl-ACPNAD+ oxidoreductase (A-specific) | 14-methyl-trans-pentadec-2-enoyl-ACP + proton + Nicotinamide adenine dinucleotide - reduced => 14-methyl-pentadecanoyl-ACP + Nicotinamide adenine dinucleotide | cytosol | 1.3.1.9 | B952_RS12405 | -
EAR4M5x: 4-methyl-trans-pent-2-enoyl-ACPNAD+ oxidoreductase (A-specific) | 4-methyl-trans-pent-2-enoyl-ACP + proton + Nicotinamide adenine dinucleotide - reduced => 4-methyl-pentanoyl-ACP + Nicotinamide adenine dinucleotide | cytosol | 1.3.1.9 | B952_RS12405 | -
3OAS4M5: 4-methyl-pentanoyl-ACPmalonyl-[acyl-carrier-protein] C-acyltransferase (decarboxylating) | 4-methyl-pentanoyl-ACP + proton + Malonyl-[acyl-carrier protein] => 6-methyl-3-oxo-heptanoyl-ACP + acyl carrier protein + Carbon dioxide | cytosol | 2.3.1.41 | B952_RS12275 and B952_RS12270 | -
3OAR6M7: 6-methyl-3-oxo-heptanoyl-ACPNADP+ oxidoreductase | 6-methyl-3-oxo-heptanoyl-ACP + proton + Nicotinamide adenine dinucleotide phosphate - reduced <=> 6-methyl-3-hydroxy-heptanoyl-ACP + Nicotinamide adenine dinucleotide phosphate | cytosol | 1.1.1.100 | B952_RS13450 | -
EAR6M7x: 6-methyl-trans-hept-2-enoyl-ACPNAD+ oxidoreductase (A-specific) | 6-methyl-trans-hept-2-enoyl-ACP + proton + Nicotinamide adenine dinucleotide - reduced => 6-methyl-heptanoyl-ACP + Nicotinamide adenine dinucleotide | cytosol | 1.3.1.9 | B952_RS12405 | -
3OAS6M7: 6-methyl-heptanoyl-ACPmalonyl-[acyl-carrier-protein] C-acyltransferase (decarboxylating) | 6-methyl-heptanoyl-ACP + proton + Malonyl-[acyl-carrier protein] => 8-methyl-3-oxo-nonanoyl-ACP + acyl carrier protein + Carbon dioxide | cytosol | 2.3.1.41 | B952_RS12275 and B952_RS12270 | -
3OAR8M9: 8-methyl-3-oxo-nonanoyl-ACPNADP+ oxidoreductase | 8-methyl-3-oxo-nonanoyl-ACP + proton + Nicotinamide adenine dinucleotide phosphate - reduced <=> 8-methyl-3-hydroxy-nonanoyl-ACP + Nicotinamide adenine dinucleotide phosphate | cytosol | 1.1.1.100 | B952_RS13450 | -
EAR8M9x: 8-methyl-trans-non-2-enoyl-ACPNAD+ oxidoreductase (A-specific) | 8-methyl-trans-non-2-enoyl-ACP + proton + Nicotinamide adenine dinucleotide - reduced => 8-methyl-nonanoyl-ACP + Nicotinamide adenine dinucleotide | cytosol | 1.3.1.9 | B952_RS12405 | -
3OAS8M9: 8-methyl-nonanoyl-ACPmalonyl-[acyl-carrier-protein] C-acyltransferase (decarboxylating) | 8-methyl-nonanoyl-ACP + proton + Malonyl-[acyl-carrier protein] => 10-methyl-3-oxo-undecanoyl-ACP + acyl carrier protein + Carbon dioxide | cytosol | 2.3.1.41 | B952_RS12270 and B952_RS12275 | -
3OAR10M11: 10-methyl-3-oxo-undecanoyl-ACPNADP+ oxidoreductase | 10-methyl-3-oxo-undecanoyl-ACP + proton + Nicotinamide adenine dinucleotide phosphate - reduced <=> 10-methyl-3-hydroxy-undecanoyl-ACP + Nicotinamide adenine dinucleotide phosphate | cytosol | 1.1.1.100 | B952_RS13450 | -
ECOAH9: 2-Methylprop-2-enoyl-CoA (2-Methylbut-2-enoyl-CoA) | 2-methylcrotonoyl-CoA(4-) + Water <=> (2S,3S)-3-hydroxy-2-methylbutanoyl-CoA(4-) | cytosol | 4.2.1.17 | B952_RS08660 | -
HACD9: 3-hydroxyacyl-CoA dehydrogenase (2-Methylacetoacetyl-CoA) | (2S,3S)-3-hydroxy-2-methylbutanoyl-CoA(4-) + Nicotinamide adenine dinucleotide <=> 2-methylacetoacetyl-CoA(4-) + proton + Nicotinamide adenine dinucleotide - reduced | cytosol | 1.1.1.35 | B952_RS08660 and (B952_RS05795 or B952_RS08660) | -
FACOAL140i: Fatty-Acid- Coenzyme A Ligase (Tetradecanoate) | ATP + Coenzyme A + tetradecanoate (n-C14:0) => AMP + Diphosphate + Tetradecanoyl-CoA (n-C14:0CoA) | cytosol | 6.2.1.3 | B952_RS08670 or B952_RS10330 or B952_RS08400 | -
FACOAL160i: C160 Fatty Acid Activation | ATP + Coenzyme A + Hexadecanoate (n-C16:0) => AMP + Palmitoyl-CoA (n-C16:0CoA) + Diphosphate | cytosol | 6.2.1.3 | B952_RS10330 or B952_RS08670 or B952_RS08400 | -
FACOAL161: Fatty-Acid- Coenzyme A Ligase (Hexadecenoate) | ATP + Coenzyme A + Hexadecenoate (n-C16:1) <=> AMP + Hexadecenoyl-CoA (n-C16:1CoA) + Diphosphate | cytosol | - | B952_RS08400 or B952_RS08670 or B952_RS10330 | -
FACOAL180i: C180 Fatty Acid Activation | ATP + Coenzyme A + octadecanoate (n-C18:0) => AMP + Diphosphate + Stearoyl-CoA (n-C18:0CoA) | cytosol | 6.2.1.3 | B952_RS08670 or B952_RS10330 or B952_RS08400 | -
FACOAL181i: C181 Fatty Acid Activation | ATP + Coenzyme A + octadecenoate (n-C18:1) => AMP + Octadecenoyl-CoA (n-C18:1CoA) + Diphosphate | cytosol | 6.2.1.3 | B952_RS10330 or B952_RS08670 or B952_RS08400 | -
FACOALAI15: fatty-acid--CoA ligase (ANTEISO15) | ATP + Coenzyme A + Fatty acid (Anteiso-C15:0) <=> fa4coa,Anteiso-C15:0 CoA Anteisopentadecanoyl-CoA + AMP + Diphosphate | cytosol | 6.2.1.3 | B952_RS08400 or B952_RS10330 or B952_RS08670 | -
FACOALAI17: fatty-acid--CoA ligase (ANTEISO17) | ATP + Coenzyme A + Fatty acid (Anteiso-C17:0) <=> fa12coa,Anteiso-C17:0 CoA Anteisoheptadecanoyl-CoA + AMP + Diphosphate | cytosol | 6.2.1.3 | B952_RS08670 or B952_RS10330 or B952_RS08400 | -
FACOALI14: fatty-acid--CoA ligase (ISO14) | ATP + Coenzyme A + Fatty acid (Iso-C14:0) <=> AMP + fa1coa,Iso-C14:0 CoA Isotetradecanoyl-CoA + Diphosphate | cytosol | 6.2.1.3 | B952_RS08670 or B952_RS10330 or B952_RS08400 | -
FACOALI15: fatty-acid--CoA ligase (ISO15) | ATP + Coenzyme A + Fatty acid (Iso-C15:0) <=> AMP + fa3coa,Iso-C15:0 CoA Isopentadecanoyl-CoA + Diphosphate | cytosol | 6.2.1.3 | B952_RS08400 or B952_RS08670 or B952_RS10330 | -
FACOALI16: fatty-acid--CoA ligase (ISO16) | ATP + Coenzyme A + Fatty acid (iso-C16:0) <=> AMP + fa6coa,Iso-C16:0 CoA Isohexadecanoyl-CoA + Diphosphate | cytosol | 6.2.1.3 | B952_RS08400 or B952_RS08670 or B952_RS10330 | -
FACOALI17: fatty-acid--CoA ligase (ISO17) | ATP + Coenzyme A + Fatty acid (Iso-C17:0) <=> AMP + fa11coa, Iso-C17:0 CoA Isoheptadecanoyl-CoA + Diphosphate | cytosol | 6.2.1.3 | B952_RS08400 or B952_RS08670 or B952_RS10330 | -
HACD1: 3-hydroxyacyl-CoA dehydrogenase (acetoacetyl-CoA) | Acetoacetyl-CoA + proton + Nicotinamide adenine dinucleotide - reduced <=> (S)-3-hydroxybutanoyl-CoA(4-) + Nicotinamide adenine dinucleotide | cytosol | 1.1.1.35 | (B952_RS08660 or B952_RS05795) and B952_RS08660 | -
HACD2: 3-hydroxyacyl-CoA dehydrogenase (3-oxohexanoyl-CoA) | 3-Oxohexanoyl-CoA + proton + Nicotinamide adenine dinucleotide - reduced <=> (S)-3-Hydroxyhexanoyl-CoA + Nicotinamide adenine dinucleotide | cytosol | 1.1.1.35 | B952_RS08660 and (B952_RS08660 or B952_RS05795) | -
HACD3: 3-hydroxyacyl-CoA dehydrogenase (3-oxooctanoyl-CoA) | 3-Oxooctanoyl-CoA + proton + Nicotinamide adenine dinucleotide - reduced <=> (S)-3-Hydroxyoctanoyl-CoA + Nicotinamide adenine dinucleotide | cytosol | 1.1.1.35 | (B952_RS05795 or B952_RS08660) and B952_RS08660 | -
HACD4: 3-hydroxyacyl-CoA dehydrogenase (3-oxodecanoyl-CoA) | 3-Oxodecanoyl-CoA + proton + Nicotinamide adenine dinucleotide - reduced <=> (S)-3-Hydroxydecanoyl-CoA + Nicotinamide adenine dinucleotide | cytosol | 1.1.1.35 | B952_RS08660 and (B952_RS08660 or B952_RS05795) | -
HACD5: 3-hydroxyacyl-CoA dehydrogenase (3-oxododecanoyl-CoA) | 3-Oxododecanoyl-CoA + proton + Nicotinamide adenine dinucleotide - reduced <=> (S)-3-Hydroxydodecanoyl-CoA + Nicotinamide adenine dinucleotide | cytosol | 1.1.1.35 | (B952_RS08660 or B952_RS05795) and B952_RS08660 | -
HACD6: 3-hydroxyacyl-CoA dehydrogenase (3-oxotetradecanoyl-CoA) | 3-Oxotetradecanoyl-CoA + proton + Nicotinamide adenine dinucleotide - reduced <=> (S)-3-Hydroxytetradecanoyl-CoA + Nicotinamide adenine dinucleotide | cytosol | 1.1.1.35 | B952_RS08660 and (B952_RS08660 or B952_RS05795) | -
HACD7: 3-hydroxyacyl-CoA dehydrogenase (3-oxohexadecanoyl-CoA) | 3-oxopalmitoyl-CoA(4-) + proton + Nicotinamide adenine dinucleotide - reduced <=> (S)-3-Hydroxyhexadecanoyl-CoA + Nicotinamide adenine dinucleotide | cytosol | 1.1.1.35 | (B952_RS08660 or B952_RS05795) and B952_RS08660 | -
HADPCOADH3: 3-hydroxyadipyl-CoA dehydrogenase (NADH) | (3S)-3-Hydroxyadipyl-CoA + Nicotinamide adenine dinucleotide => proton + Nicotinamide adenine dinucleotide - reduced + 3-Oxoadipyl-CoA | cytosol | 1.1.1.35 | B952_RS08660 and (B952_RS08660 or B952_RS05795) | -
KAS14: beta-ketoacyl-ACP synthase | Acetyl-ACP + proton + Malonyl-[acyl-carrier protein] => acyl carrier protein + Acetoacetyl-ACP + Carbon dioxide | cytosol | 2.3.1.41 | B952_RS12270 and B952_RS12275 | -
3OAR40: 3-oxoacyl-[acyl-carrier-protein] reductase (n-C4:0) | Acetoacetyl-ACP + proton + Nicotinamide adenine dinucleotide phosphate - reduced <=> (3R)-3-Hydroxyacyl-[acyl-carrier protein] + Nicotinamide adenine dinucleotide phosphate | cytosol | 1.1.1.100 | B952_RS13450 | -
3HAD40: 3-hydroxyacyl-[acyl-carrier-protein] dehydratase (n-C4:0) | (3R)-3-Hydroxyacyl-[acyl-carrier protein] => But-2-enoyl-[acyl-carrier protein] + Water | cytosol | 4.2.1.59 | - | -
EAR40x: enoyl-[acyl-carrier-protein] reductase (NADH) (n-C4:0) | But-2-enoyl-[acyl-carrier protein] + proton + Nicotinamide adenine dinucleotide - reduced => Butyryl-ACP (n-C4:0ACP) + Nicotinamide adenine dinucleotide | cytosol | 1.3.1.9 | B952_RS12405 | -
3OAS60: 3-oxoacyl-[acyl-carrier-protein] synthase (n-C6:0) | Butyryl-ACP (n-C4:0ACP) + proton + Malonyl-[acyl-carrier protein] => 3-Oxohexanoyl-[acyl-carrier protein] + acyl carrier protein + Carbon dioxide | cytosol | 2.3.1.41 | B952_RS12275 and B952_RS12270 | -
3OAR60: 3-oxoacyl-[acyl-carrier-protein] reductase (n-C6:0) | 3-Oxohexanoyl-[acyl-carrier protein] + proton + Nicotinamide adenine dinucleotide phosphate - reduced <=> (R)-3-Hydroxyhexanoyl-[acyl-carrier protein] + Nicotinamide adenine dinucleotide phosphate | cytosol | 1.1.1.100 | B952_RS13450 | -
3HAD60: 3-hydroxyacyl-[acyl-carrier-protein] dehydratase (n-C6:0) | (R)-3-Hydroxyhexanoyl-[acyl-carrier protein] => Water + trans-Hex-2-enoyl-[acyl-carrier protein] | cytosol | 4.2.1.59 | - | -
EAR60x: enoyl-[acyl-carrier-protein] reductase (NADH) (n-C6:0) | proton + Nicotinamide adenine dinucleotide - reduced + trans-Hex-2-enoyl-[acyl-carrier protein] => Hexanoyl-ACP (n-C6:0ACP) + Nicotinamide adenine dinucleotide | cytosol | 1.3.1.9 | B952_RS12405 | -
3OAS80: 3-oxoacyl-[acyl-carrier-protein] synthase (n-C8:0) | proton + Hexanoyl-ACP (n-C6:0ACP) + Malonyl-[acyl-carrier protein] => 3-Oxooctanoyl-[acyl-carrier protein] + acyl carrier protein + Carbon dioxide | cytosol | 2.3.1.41 | B952_RS12270 and B952_RS12275 | -
3OAR80: 3-oxoacyl-[acyl-carrier-protein] reductase (n-C8:0) | 3-Oxooctanoyl-[acyl-carrier protein] + proton + Nicotinamide adenine dinucleotide phosphate - reduced <=> (R)-3-Hydroxyoctanoyl-[acyl-carrier protein] + Nicotinamide adenine dinucleotide phosphate | cytosol | 1.1.1.100 | B952_RS13450 | -
3HAD80: 3-hydroxyacyl-[acyl-carrier-protein] dehydratase (n-C8:0) | (R)-3-Hydroxyoctanoyl-[acyl-carrier protein] => Water + trans-Oct-2-enoyl-[acyl-carrier protein] | cytosol | 4.2.1.59 | - | -
EAR80x: enoyl-[acyl-carrier-protein] reductase (NADH) (n-C8:0) | proton + Nicotinamide adenine dinucleotide - reduced + trans-Oct-2-enoyl-[acyl-carrier protein] => Nicotinamide adenine dinucleotide + Octanoyl-ACP (n-C8:0ACP) | cytosol | 1.3.1.9 | B952_RS12405 | -
3OAS100: 3-oxoacyl-[acyl-carrier-protein] synthase (n-C10:0) | proton + Malonyl-[acyl-carrier protein] + Octanoyl-ACP (n-C8:0ACP) => 3-Oxodecanoyl-[acyl-carrier protein] + acyl carrier protein + Carbon dioxide | cytosol | 2.3.1.41 | B952_RS12275 and B952_RS12270 | -
3OAR100: 3-oxoacyl-[acyl-carrier-protein] reductase (n-C10:0) | 3-Oxodecanoyl-[acyl-carrier protein] + proton + Nicotinamide adenine dinucleotide phosphate - reduced <=> (R)-3-Hydroxydecanoyl-[acyl-carrier protein] + Nicotinamide adenine dinucleotide phosphate | cytosol | 1.1.1.100 | B952_RS13450 | -
3HAD100: 3-hydroxyacyl-[acyl-carrier-protein] dehydratase (n-C10:0) | (R)-3-Hydroxydecanoyl-[acyl-carrier protein] => Water + trans-Dec-2-enoyl-[acyl-carrier protein] | cytosol | 4.2.1.59 | - | -
EAR100x: enoyl-[acyl-carrier-protein] reductase (NADH) (n-C10:0) | proton + Nicotinamide adenine dinucleotide - reduced + trans-Dec-2-enoyl-[acyl-carrier protein] => Decanoyl-ACP (n-C10:0ACP) + Nicotinamide adenine dinucleotide | cytosol | 1.3.1.9 | B952_RS12405 | -
3OAS120: 3-oxoacyl-[acyl-carrier-protein] synthase (n-C12:0) | Decanoyl-ACP (n-C10:0ACP) + proton + Malonyl-[acyl-carrier protein] => 3-Oxododecanoyl-[acyl-carrier protein] + acyl carrier protein + Carbon dioxide | cytosol | 2.3.1.41 | B952_RS12270 and B952_RS12275 | -
3OAR120: 3-oxoacyl-[acyl-carrier-protein] reductase (n-C12:0) | 3-Oxododecanoyl-[acyl-carrier protein] + proton + Nicotinamide adenine dinucleotide phosphate - reduced <=> (R)-3-Hydroxydodecanoyl-[acyl-carrier protein] + Nicotinamide adenine dinucleotide phosphate | cytosol | 1.1.1.100 | B952_RS13450 | -
3HAD120: 3-hydroxyacyl-[acyl-carrier-protein] dehydratase (n-C12:0) | (R)-3-Hydroxydodecanoyl-[acyl-carrier protein] => Water + trans-Dodec-2-enoyl-[acyl-carrier protein] | cytosol | 4.2.1.59 | - | -
EAR120x: enoyl-[acyl-carrier-protein] reductase (NADH) (n-C12:0) | proton + Nicotinamide adenine dinucleotide - reduced + trans-Dodec-2-enoyl-[acyl-carrier protein] => Dodecanoyl-ACP (n-C12:0ACP) + Nicotinamide adenine dinucleotide | cytosol | 1.3.1.9 | B952_RS12405 | -
3OAS140: 3-oxoacyl-[acyl-carrier-protein] synthase (n-C14:0) | Dodecanoyl-ACP (n-C12:0ACP) + proton + Malonyl-[acyl-carrier protein] => 3-Oxotetradecanoyl-[acyl-carrier protein] + acyl carrier protein + Carbon dioxide | cytosol | 2.3.1.41 | B952_RS12275 and B952_RS12270 | -
3OAR140: 3-oxoacyl-[acyl-carrier-protein] reductase (n-C14:0) | 3-Oxotetradecanoyl-[acyl-carrier protein] + proton + Nicotinamide adenine dinucleotide phosphate - reduced <=> (R)-3-Hydroxytetradecanoyl-[acyl-carrier protein] + Nicotinamide adenine dinucleotide phosphate | cytosol | 1.1.1.100 | B952_RS13450 | -
3HAD140: 3-hydroxyacyl-[acyl-carrier-protein] dehydratase (n-C14:0) | (R)-3-Hydroxytetradecanoyl-[acyl-carrier protein] => Water + trans-Tetradec-2-enoyl-[acyl-carrier protein] | cytosol | 4.2.1.59 | - | -
EAR140x: enoyl-[acyl-carrier-protein] reductase (NADH) (n-C14:0) | proton + Nicotinamide adenine dinucleotide - reduced + trans-Tetradec-2-enoyl-[acyl-carrier protein] => Myristoyl-ACP (n-C14:0ACP) + Nicotinamide adenine dinucleotide | cytosol | 1.3.1.9 | B952_RS12405 | -
3OAS160: 3-oxoacyl-[acyl-carrier-protein] synthase (n-C16:0) | proton + Malonyl-[acyl-carrier protein] + Myristoyl-ACP (n-C14:0ACP) => 3-Oxohexadecanoyl-[acyl-carrier protein] + acyl carrier protein + Carbon dioxide | cytosol | 2.3.1.41 | B952_RS12275 and B952_RS12270 | -
3OAR160: 3-oxoacyl-[acyl-carrier-protein] reductase (n-C16:0) | 3-Oxohexadecanoyl-[acyl-carrier protein] + proton + Nicotinamide adenine dinucleotide phosphate - reduced <=> R-3-hydroxypalmitoyl-[acyl-carrier protein] + Nicotinamide adenine dinucleotide phosphate | cytosol | 1.1.1.100 | B952_RS13450 | -
3HAD160: 3-hydroxyacyl-[acyl-carrier-protein] dehydratase (n-C16:0) | R-3-hydroxypalmitoyl-[acyl-carrier protein] => Water + trans-Hexadec-2-enoyl-[acyl-carrier protein] | cytosol | 4.2.1.59 | - | -
EAR160x: enoyl-[acyl-carrier-protein] reductase (NADH) (n-C16:0) | proton + Nicotinamide adenine dinucleotide - reduced + trans-Hexadec-2-enoyl-[acyl-carrier protein] => Nicotinamide adenine dinucleotide + Palmitoyl-ACP (n-C16:0ACP) | cytosol | 1.3.1.9 | B952_RS12405 | -
3OAS180: 3-oxoacyl-[acyl-carrier-protein] synthase (n-C18:0) | proton + Malonyl-[acyl-carrier protein] + Palmitoyl-ACP (n-C16:0ACP) => 3-Oxooctadecanoyl-[acyl-carrier protein] + acyl carrier protein + Carbon dioxide | cytosol | 2.3.1.41 | B952_RS12270 and B952_RS12275 | -
3OAR180: 3-oxoacyl-[acyl-carrier-protein] reductase (n-C18:0) | 3-Oxooctadecanoyl-[acyl-carrier protein] + proton + Nicotinamide adenine dinucleotide phosphate - reduced <=> (R)-3-Hydroxyoctadecanoyl-[acyl-carrier protein] + Nicotinamide adenine dinucleotide phosphate | cytosol | 1.1.1.100 | B952_RS13450 | -
3HAD180: 3-hydroxyacyl-[acyl-carrier-protein] dehydratase (n-C18:0) | (R)-3-Hydroxyoctadecanoyl-[acyl-carrier protein] => Water + trans-octadec-2-enoyl-[acyl-carrier protein] | cytosol | 4.2.1.59 | - | -
EAR180x: enoyl-[acyl-carrier-protein] reductase (NADH) (n-C18:0) | proton + Nicotinamide adenine dinucleotide - reduced + trans-octadec-2-enoyl-[acyl-carrier protein] => Nicotinamide adenine dinucleotide + Octadecanoyl-ACP (n-C18:0ACP) | cytosol | 1.3.1.9 | B952_RS12405 | -